Ruminococcus sp. 5_1_39BFAA (cgj-tang/MAMBO_MCMC_run): Methionine and cysteine metabolism
Organism: Ruminococcus sp. 5
5 reactions and 8 genes.
The model file names no subsystems; reactions are grouped by the subsystem or pathway that their identifiers have in BiGG, VMH, KEGG or MetaCyc, so a group may be only a fragment of its pathway.

- S-Adenosyl-L-homocysteine + H2O ⇌ Adenine + S-Ribosyl-L-homocysteine in the cytosol. S-adenosylhomocysteine nucleosidase reversible (EC 3.2.2.9), encoded by 0000000.0.peg.2612 [g59].
- 5-Methyltetrahydrofolate + L-homocysteine ⇌ H+ + L-methionine + 5,6,7,8-Tetrahydrofolate in the cytosol. 5-MethyltetrahydrofolateL-homocysteine S-methyltransferase (EC 2.1.1.13), encoded by 457412.4.peg.1411 [g478] or 457412.4.peg.199 [g479].
- Acetyl-CoA + L-serine → O-Acetyl-L-serine + CoA in the cytosol. Serine acetyltransferase (EC 2.3.1.30), encoded by 457412.4.peg.1735 [g609] or 457412.4.peg.291 [g610].
- O-Acetyl-L-serine + Reduced thioredoxin + thiosulfate(2-) ⇌ acetate + L-cysteine + H+ + Sulfite + Oxidized thioredoxin in the cytosol. cysteine synthase (Thiosulfate) (EC 2.5.1.47), encoded by 457412.4.peg.2299 [g223].
- L-serine → Ammonium + pyruvate in the cytosol. L-serine ammonia-lyase Glycine, serine and threonine metabolism EC:4.3.1.17, encoded by 0000000.0.peg.2502 [g820] and 0000000.0.peg.2503 [g821].